KBase model GCF_000577895.1: Butanoate metabolism
Organism: Clostridium bornimense
3 reactions and 4 genes.
The model file names no subsystems; reactions are grouped by the subsystem or pathway that their identifiers have in BiGG, VMH, KEGG or MetaCyc, so a group may be only a fragment of its pathway.

1. Acetoacetate:CoA ligase (AMP-forming), EC 6.2.1.16
   ATP + CoA + Acetoacetate → PPi + AMP + H+ + Acetoacetyl-CoA  (cytosol)
   Genes: CM240_RS11135 and CM240_RS05080

2. butanoyl-CoA:phosphate butanoyltransferase, EC 2.3.1.19
   Phosphate + Butyryl-CoA ⇌ CoA + Butanoylphosphate  (cytosol)
   Genes: CM240_RS11885

3. ATP:butanoate 1-phosphotransferase, EC 2.7.2.7
   ATP + Butyrate ⇌ ADP + Butanoylphosphate  (cytosol)
   Genes: CM240_RS11880